Ubiquinone and other terpenoid-quinone biosynthesis in Streptococcus pneumoniae SPAR55
Subsystem of AGORA2 Streptococcus pneumoniae SPAR55, a genome-scale metabolic model of Streptococcus pneumoniae SPAR55, version 2.01. It holds 21 reactions and 1 gene.

1. oxidoreductase (2OMMBOX), EC 1.14.13.-
   2-Octaprenyl-3-methyl-6-methoxy-1,4-benzoquinone + NADPH + O2 → H2O + NADP+ + 2-Octaprenyl-3-methyl-5-hydroxy-6-methoxy-1,4-benzoquinone  (cytosol)

2. 3-demethylubiquinone-9 3-o-methyltransferase (DMQMT2), EC 2.1.1.64
   S-Adenosyl-L-methionine + 2-Octaprenyl-3-methyl-5-hydroxy-6-methoxy-1,4-benzoquinone ⇌ S-Adenosyl-L-homocysteine + Ubiquinone-8  (cytosol)

3. S-adenosylmethione:2-demthylmenaquinone methyltransferase (menaquinone 7), reversed (AMMQT7rev), EC 2.1.1.163
   S-Adenosyl-L-homocysteine + H+ + Menaquinone 7 → 2-Demethylmenaquinone 7 + S-Adenosyl-L-methionine  (cytosol)

4. 1,4-dihydroxy-2-naphthoate polyprenyltransferase (DHNAOT7), EC 2.5.1.74
   2-Demethylmenaquinone 7 + CO2 + NADH + Diphosphate → 1,4-Dihydroxy-2-naphthoate + all-trans-Heptaprenyl diphosphate + NAD+  (cytosol)

5. 1,4-dihydroxy-2-naphthoate octaprenyltransferase (DHNAOT4), EC 2.5.1.74
   1,4-Dihydroxy-2-naphthoate + H+ + all-trans-Octaprenyl diphosphate → 2-Demethylmenaquinol 8 + CO2 + Diphosphate  (cytosol)

6. S-adenosylmethione:2-demthylmenaquinone methyltransferase (menaquinone 8) (AMMQT8r)
   2-Demethylmenaquinone 8 + S-Adenosyl-L-methionine ⇌ S-Adenosyl-L-homocysteine + H+ + Menaquinone 8  (cytosol)
   Genes: 1159211.3.1429.peg

7. 3-Dimethylubiquinonol 3-methyltransferase (DMQMT), EC 2.1.1.64
   2-Octaprenyl-3-methyl-5-hydroxy-6-methoxy-1,4-benzoquinol + S-Adenosyl-L-methionine → S-Adenosyl-L-homocysteine + H+ + Ubiquinol-8  (cytosol)

8. 2-octaprenyl-6-hydroxyphenol methylase (OHPHM), EC 2.1.1.222, 2.1.1.64
   2-Octaprenyl-6-hydroxyphenol + S-Adenosyl-L-methionine → 2-Octaprenyl-6-methoxyphenol + S-Adenosyl-L-homocysteine + H+  (cytosol)

9. 2-octaprenyl-6-methoxyphenol hydroxylase (2OMPHH), EC 1.14.13.-
   2-Octaprenyl-6-methoxyphenol + O2 → 2-Octaprenyl-6-methoxy-1,4-benzoquinone + H2O  (cytosol)

10. 2-octaprenyl-6-methoxyphenol hydroxylase (anaerobic) (OMPHHX3), EC 1.14.13.-
   2-Octaprenyl-6-methoxyphenol + 2 ATP + 3 H2O + NAD+ → 2-Octaprenyl-6-methoxy-1,4-benzoquinol + 2 ADP + 3 H+ + NADH + 2 phosphate  (cytosol)

11. 2-Octaprenyl-6-methoxy-benzoquinol methylase (OMBZLM), EC 2.1.1.201
   2-Octaprenyl-6-methoxy-1,4-benzoquinol + S-Adenosyl-L-methionine → 2-Octaprenyl-3-methyl-6-methoxy- 1,4-benzoquinol + S-Adenosyl-L-homocysteine + H+  (cytosol)

12. 2-Octaprenyl-3-methyl-6-methoxy-1,4-benzoquinol hydroxylase (anaerobic) (OMMBLHX3), EC 1.14.13.-
   2-Octaprenyl-3-methyl-6-methoxy- 1,4-benzoquinol + 2 ATP + 3 H2O + NAD+ → 2-Octaprenyl-3-methyl-5-hydroxy-6-methoxy-1,4-benzoquinol + 2 ADP + 3 H+ + NADH + 2 phosphate  (cytosol)

13. Chorismate pyruvate lyase (CHRPL), EC 4.1.3.40
   chorismate → 4-hydroxybenzoate + Pyruvate  (cytosol)

14. Hydroxybenzoate octaprenyltransferase (HBZOPT), EC 2.5.1.39
   4-hydroxybenzoate + all-trans-Octaprenyl diphosphate → 3-Octaprenyl-4-hydroxybenzoate + Diphosphate  (cytosol)

15. Octaprenyl-hydroxybenzoate decarboxylase (OPHBDC), EC 4.1.1.-
   3-Octaprenyl-4-hydroxybenzoate + H+ → 2-Octaprenylphenol + CO2  (cytosol)

16. 2-Octaprenylphenol hydroxylase (anaerobic) (OPHHX3)
   2-Octaprenylphenol + 2 ATP + 3 H2O + NAD+ → 2-Octaprenyl-6-hydroxyphenol + 2 ADP + 3 H+ + NADH + 2 phosphate  (cytosol)

17. 2 succinyl 6 hydroxy 2 4 cyclohexadiene 1 carboxylate synthase (2S6HCC), EC 4.2.99.20, 2.2.1.9
   2-Oxoglutarate + H+ + Isochorismate ⇌ 2-Succinyl-6-hydroxy-2,4-cyclohexadiene-1-carboxylate + CO2 + Pyruvate  (cytosol)

18. O-succinylbenzoate-CoA synthase (SUCBZS), EC 4.2.1.-
   2-Succinyl-6-hydroxy-2,4-cyclohexadiene-1-carboxylate → H2O + o-Succinylbenzoate  (cytosol)

19. o-succinylbenzoate-CoA ligase (SUCBZL), EC 6.2.1.26
   ATP + CoA + o-Succinylbenzoate → AMP + Diphosphate + O-Succinylbenzoyl-CoA  (cytosol)

20. naphthoate synthase (NPHS), EC 4.1.3.36
   O-Succinylbenzoyl-CoA → CoA + 1,4-Dihydroxy-2-naphthoate  (cytosol)

21. isochorismate synthase (ICHORS), EC 5.4.99.6
   chorismate ⇌ Isochorismate  (cytosol)